A KEGG organism pathway
Organism: Streptomyces sp. CdTB01 (Prokaryotes > Bacteria > Actinomycetota > Streptomyces) (part 7 of 9)
Projected from a reference pathway through KEGG orthologs, so not all of it need apply to this organism.

## Further reactions
  Guanosine 3'-diphosphate 5'-triphosphate <=> Guanosine 3',5'-bis(diphosphate). Guanosine 3'-diphosphate 5'-triphosphate + H2O <=> Guanosine 3',5'-bis(diphosphate) + Orthophosphate (R03409, EC 3.6.1.11, 3.6.1.40). Catalysed by exopolyphosphatase / guanosine-5'-triphosphate,3'-diphosphate pyrophosphatase: AS200_06165, AS200_21550, AS200_26910.
  Guanosine 3',5'-bis(diphosphate) <=> GDP. Guanosine 3',5'-bis(diphosphate) + H2O <=> GDP + Diphosphate (R00336, EC 3.1.7.2). Catalysed by GTP diphosphokinase / guanosine-3',5'-bis(diphosphate) 3'-diphosphatase: AS200_13080, AS200_36110.
  GDP <=> GTP. GTP + Pyruvate <=> GDP + Phosphoenolpyruvate (R00430, EC 2.7.1.40). Catalysed by pyruvate kinase: AS200_16375, AS200_32935.
  GTP <=> 3',5'-Cyclic GMP. GTP <=> 3',5'-Cyclic GMP + Diphosphate (R00434, EC 4.6.1.1). Catalysed by adenylate cyclase: AS200_19105.
  Guanine <=> GMP. GMP + Diphosphate <=> Guanine + 5-Phospho-alpha-D-ribose 1-diphosphate (R01229, EC 2.4.2.8). Catalysed by hypoxanthine phosphoribosyltransferase: AS200_21800.
  Xanthine <=> Xanthosine 5'-phosphate. Xanthosine 5'-phosphate + Diphosphate <=> Xanthine + 5-Phospho-alpha-D-ribose 1-diphosphate (R02142, EC 2.4.2.8). Catalysed by hypoxanthine phosphoribosyltransferase: AS200_21800.
  Xanthosine 5'-phosphate <=> Xanthosine. Xanthosine 5'-phosphate + H2O <=> Xanthosine + Orthophosphate (R02719, EC 3.1.3.5). Catalysed by 5'-nucleotidase: AS200_24735; 5'-nucleotidase: AS200_28155.
  Xanthosine <=> Xanthine. Xanthosine + Orthophosphate <=> Xanthine + alpha-D-Ribose 1-phosphate (R02297, EC 2.4.2.1). Catalysed by purine-nucleoside phosphorylase: AS200_19160.
  dGTP <=> dGMP. dGTP + H2O <=> dGMP + Diphosphate (R01855, EC 3.6.1.-). Catalysed by XTP/dITP diphosphohydrolase: AS200_27925.
  dGTP <=> Deoxyguanosine. dGTP + H2O <=> Deoxyguanosine + Triphosphate (R01856, EC 3.1.5.1). Catalysed by dGTPase: AS200_30220.
  Deoxyguanosine <=> dGMP. dGMP + H2O <=> Deoxyguanosine + Orthophosphate (R01968, EC 3.1.3.5). Catalysed by 5'-nucleotidase: AS200_24735; 5'-nucleotidase: AS200_28155.
  Deoxyguanosine <=> Guanine. Deoxyguanosine + Orthophosphate <=> Guanine + 2-Deoxy-D-ribose 1-phosphate (R01969, EC 2.4.2.1). Catalysed by purine-nucleoside phosphorylase: AS200_19160.
  Tetrahydrofolate <=> 10-Formyltetrahydrofolate. 10-Formyltetrahydrofolate + H2O <=> Formate + Tetrahydrofolate (R00944, EC 3.5.1.10). Catalysed by formyltetrahydrofolate deformylase: purU (AS200_25850), purU (AS200_38835).
  Folinic acid <=> 5,10-Methenyltetrahydrofolate. ATP + Folinic acid + H+ <=> ADP + Orthophosphate + 5,10-Methenyltetrahydrofolate (R02301, EC 6.3.3.2). Catalysed by 5-formyltetrahydrofolate cyclo-ligase: AS200_26420.
  Tetrahydrofolate <=> 10-Formyltetrahydrofolate. L-Methionyl-tRNA + 10-Formyltetrahydrofolate <=> Tetrahydrofolate + N-Formylmethionyl-tRNA (R03940, EC 2.1.2.9). Catalysed by methionyl-tRNA formyltransferase: AS200_36320.
  Tetrahydrofolate <=> 5,10-Methenyltetrahydrofolate. 5'-Phosphoribosylglycinamide + 5,10-Methenyltetrahydrofolate + H2O <=> 5'-Phosphoribosyl-N-formylglycinamide + Tetrahydrofolate (R04326, EC 2.1.2.2). Catalysed by phosphoribosylglycinamide formyltransferase 1: AS200_19700.
  L-Methionine <=> Methanethiol. O-Acetyl-L-homoserine + Methanethiol <=> L-Methionine + Acetate (R00651, EC 2.5.1.49). Catalysed by O-acetylhomoserine (thiol)-lyase: AS200_42940.
  Thiosulfate <=> Sulfite. Thiosulfate + Cyanide ion <=> Sulfite + Thiocyanate (R01931, EC 2.8.1.1). Catalysed by thiosulfate/3-mercaptopyruvate sulfurtransferase: AS200_12775, AS200_24800.
  Adenylyl sulfate <=> P1,P4-Bis(5'-adenosyl)tetraphosphate. Adenylyl sulfate + ATP <=> Sulfate + P1,P4-Bis(5'-adenosyl)tetraphosphate (R01618, EC 2.7.7.53). Catalysed by ATP adenylyltransferase: AS200_36025.
  AMP <=> Adenosine. ATP + Adenosine <=> ADP + AMP (R00185, EC 2.7.1.20). Catalysed by adenosine kinase: AS200_32110.
  Adenosine <=> Adenine. Adenosine + Orthophosphate <=> Adenine + alpha-D-Ribose 1-phosphate (R01561, EC 2.4.2.1). Catalysed by purine-nucleoside phosphorylase: AS200_19160; purine-nucleoside/S-methyl-5'-thioadenosine phosphorylase / adenosine deaminase: AS200_32500.
  AMP <=> Adenine. AMP + Diphosphate <=> Adenine + 5-Phospho-alpha-D-ribose 1-diphosphate (R00190, EC 2.4.2.7). Catalysed by adenine phosphoribosyltransferase: AS200_36105.
  P1,P4-Bis(5'-adenosyl)tetraphosphate <=> ADP. ADP + ATP <=> Orthophosphate + P1,P4-Bis(5'-adenosyl)tetraphosphate (R00126, EC 2.7.7.53). Catalysed by ATP adenylyltransferase: AS200_36025.
  ATP <=> 3',5'-Cyclic AMP. ATP <=> 3',5'-Cyclic AMP + Diphosphate (R00089, EC 4.6.1.1). Catalysed by adenylate cyclase: AS200_19105.
  3',5'-Cyclic AMP <=> AMP. 3',5'-Cyclic AMP + H2O <=> AMP (R00191, EC 3.1.4.53). Catalysed by 3',5'-cyclic-AMP phosphodiesterase: AS200_11920, AS200_40320.
  dATP <=> dADP. dATP + Pyruvate <=> dADP + Phosphoenolpyruvate (R01138, EC 2.7.1.40). Catalysed by pyruvate kinase: AS200_16375, AS200_32935.
  dADP <=> dAMP. ATP + dAMP <=> ADP + dADP (R01547, EC 2.7.4.3). Catalysed by adenylate kinase: AS200_20185.
  dAMP <=> Deoxyadenosine. dAMP + H2O <=> Deoxyadenosine + Orthophosphate (R02088, EC 3.1.3.5). Catalysed by 5'-nucleotidase: AS200_24735; 5'-nucleotidase: AS200_28155.
  Deoxyadenosine <=> Deoxyinosine. Deoxyadenosine + H2O <=> Deoxyinosine + Ammonia (R02556, EC 3.5.4.4). Catalysed by adenosine deaminase: AS200_19235, AS200_20400, AS200_40615.
  Deoxyadenosine <=> Adenine. Deoxyadenosine + Orthophosphate <=> Adenine + 2-Deoxy-D-ribose 1-phosphate (R02557, EC 2.4.2.1). Catalysed by purine-nucleoside phosphorylase: AS200_19160.
  Methanesulfonic acid <=> Sulfite. Methanesulfonic acid + Reduced FMN + Oxygen <=> FMN + Sulfite + H2O + Formaldehyde (R10206, EC 1.14.14.34, 1.14.14.5). Catalysed by FMN reductase: AS200_21225, AS200_42030; alkanesulfonate monooxygenase: AS200_42035.
  L-Methionine <=> Methanethiol. L-Methionine + H2O <=> Methanethiol + Ammonia + 2-Oxobutanoate (R00654, EC 4.4.1.11). Catalysed by methionine-gamma-lyase: AS200_37320.
  Cob(I)yrinate a,c diamide <=> Adenosyl cobyrinate a,c diamide. Cob(I)yrinate a,c diamide + ATP <=> Adenosyl cobyrinate a,c diamide + Triphosphate (R05220, EC 2.5.1.17). Catalysed by cob(I)alamin adenosyltransferase: AS200_16570; cob(I)alamin adenosyltransferase: AS200_33980.
  1-(5'-Phosphoribosyl)-5-amino-4-imidazolecarboxamide <=> 5-Amino-4-imidazolecarboxyamide. 1-(5'-Phosphoribosyl)-5-amino-4-imidazolecarboxamide + Diphosphate <=> 5-Amino-4-imidazolecarboxyamide + 5-Phospho-alpha-D-ribose 1-diphosphate (R04378, EC 2.4.2.7). Catalysed by adenine phosphoribosyltransferase: AS200_36105.
  Hypoxanthine <=> Adenine. Adenine + H2O <=> Hypoxanthine + Ammonia (R01244, EC 3.5.4.2). Catalysed by adenine deaminase: AS200_29770.
  Hypoxanthine <=> Deoxyinosine. Deoxyinosine + Orthophosphate <=> Hypoxanthine + 2-Deoxy-D-ribose 1-phosphate (R02748, EC 2.4.2.1). Catalysed by purine-nucleoside phosphorylase: AS200_19160.
  IMP <=> Hypoxanthine. IMP + Diphosphate <=> Hypoxanthine + 5-Phospho-alpha-D-ribose 1-diphosphate (R01132, EC 2.4.2.8). Catalysed by hypoxanthine phosphoribosyltransferase: AS200_21800.
  IMP <=> GMP. IMP + Ammonia + NADP+ <=> GMP + NADPH + H+ (R01134, EC 1.7.1.7). Catalysed by GMP reductase: AS200_36355.
  Dimethylallyl diphosphate <=> tRNA containing 6-isopentenyladenosine. Dimethylallyl diphosphate + tRNA adenine <=> Diphosphate + tRNA containing 6-isopentenyladenosine (R01122, EC 2.5.1.75). Catalysed by tRNA dimethylallyltransferase: AS200_13095.
  3-Methyl-2-oxobutanoic acid <=> L-Valine. L-Valine + Pyruvate <=> 3-Methyl-2-oxobutanoic acid + L-Alanine (R01215, EC 2.6.1.66). Catalysed by alanine-synthesizing transaminase: AS200_18805.
  3-Methyl-2-oxobutanoic acid <=> L-Valine. L-Valine + H2O + NAD+ <=> 3-Methyl-2-oxobutanoic acid + Ammonia + NADH + H+ (R01434, EC 1.4.1.23). Catalysed by valine dehydrogenase (NAD+): AS200_24370.
  3-Methyl-2-oxobutanoic acid <=> [Dihydrolipoyllysine-residue (2-methylpropanoyl)transferase] S-(2-methylpropanoyl)dihydrolipoyllysine. 3-Methyl-2-oxobutanoic acid + Enzyme N6-(lipoyl)lysine <=> [Dihydrolipoyllysine-residue (2-methylpropanoyl)transferase] S-(2-methylpropanoyl)dihydrolipoyllysine + CO2 (R01701, EC 1.2.4.4). Catalysed by 2-oxoisovalerate dehydrogenase E1 component subunit alpha: AS200_23130, AS200_23195; 2-oxoisovalerate dehydrogenase E1 component subunit beta: AS200_23125, AS200_23190.
  2-Oxobutanoate <=> Propanoyl-CoA. 2 Oxidized ferredoxin + 2-Oxobutanoate + CoA <=> 2 Reduced ferredoxin + Propanoyl-CoA + CO2 + 2 H+ (R01199, EC 1.2.7.1). Catalysed by pyruvate ferredoxin oxidoreductase alpha subunit: porA; pyruvate ferredoxin oxidoreductase beta subunit: AS200_39850; pyruvate ferredoxin oxidoreductase gamma subunit: AS200_39860.
  2-Oxobutanoate <=> Propanoyl-CoA. 2-Oxobutanoate + CoA <=> Propanoyl-CoA + Formate (R06987, EC 2.3.1.54). Catalysed by formate C-acetyltransferase: AS200_26370.
  2-Oxobutanoate <=> 2-(alpha-Hydroxypropyl)thiamine diphosphate. 2-Oxobutanoate + Thiamin diphosphate <=> 2-(alpha-Hydroxypropyl)thiamine diphosphate + CO2 (R10996, EC 1.2.4.4). Catalysed by 2-oxoisovalerate dehydrogenase E1 component subunit alpha: AS200_23130, AS200_23195; 2-oxoisovalerate dehydrogenase E1 component subunit beta: AS200_23125, AS200_23190.
  2-(alpha-Hydroxypropyl)thiamine diphosphate <=> Enzyme N6-(S-propyldihydrolipoyl)lysine. 2-(alpha-Hydroxypropyl)thiamine diphosphate + Enzyme N6-(lipoyl)lysine <=> Enzyme N6-(S-propyldihydrolipoyl)lysine + Thiamin diphosphate (R10997, EC 1.2.4.4). Catalysed by 2-oxoisovalerate dehydrogenase E1 component subunit alpha: AS200_23130, AS200_23195; 2-oxoisovalerate dehydrogenase E1 component subunit beta: AS200_23125, AS200_23190.
  (S)-3-Methyl-2-oxopentanoic acid <=> [Dihydrolipoyllysine-residue (2-methylpropanoyl)transferase] S-(2-methylbutanoyl)dihydrolipoyllysine. (S)-3-Methyl-2-oxopentanoic acid + Enzyme N6-(lipoyl)lysine <=> [Dihydrolipoyllysine-residue (2-methylpropanoyl)transferase] S-(2-methylbutanoyl)dihydrolipoyllysine + CO2 (R04225, EC 1.2.4.4). Catalysed by 2-oxoisovalerate dehydrogenase E1 component subunit alpha: AS200_23130, AS200_23195; 2-oxoisovalerate dehydrogenase E1 component subunit beta: AS200_23125, AS200_23190.
  (S)-2-Methylbutanoyl-CoA <=> [Dihydrolipoyllysine-residue (2-methylpropanoyl)transferase] S-(2-methylbutanoyl)dihydrolipoyllysine. (S)-2-Methylbutanoyl-CoA + Enzyme N6-(dihydrolipoyl)lysine <=> CoA + [Dihydrolipoyllysine-residue (2-methylpropanoyl)transferase] S-(2-methylbutanoyl)dihydrolipoyllysine (R03174, EC 2.3.1.168). Catalysed by 2-oxoisovalerate dehydrogenase E2 component (dihydrolipoyl transacylase): AS200_23120, AS200_23185.
  alpha-D-Glucose <=> D-Fructose (R00878, EC 5.3.1.5). Catalysed by xylose isomerase: AS200_37845.
  D-Fructose <=> D-Fructose 6-phosphate. ATP + D-Fructose <=> ADP + D-Fructose 6-phosphate (R00760, EC 2.7.1.4). Catalysed by fructokinase: AS200_33315.
  D-Fructose 1-phosphate <=> Glycerone phosphate. D-Fructose 1-phosphate <=> Glycerone phosphate + D-Glyceraldehyde (R02568, EC 4.1.2.13). Catalysed by fructose-bisphosphate aldolase, class II: AS200_22510, AS200_39130; fructose-bisphosphate aldolase, class I: AS200_41310.
  D-Fructose 1-phosphate <=> D-Fructose 1,6-bisphosphate. ATP + D-Fructose 1-phosphate <=> ADP + D-Fructose 1,6-bisphosphate (R13203, EC 2.7.1.56). Catalysed by 1-phosphofructokinase: AS200_26335.
  D-Fructose <=> D-Fructose 1-phosphate. Protein N(pi)-phospho-L-histidine + D-Fructose <=> Protein histidine + D-Fructose 1-phosphate (R03232, EC 2.7.1.202). Catalysed by fructose PTS system EIIBC or EIIC component: AS200_26340.
  alpha-D-Glucose <=> beta-D-Glucose (R01602, EC 5.1.3.3). Catalysed by aldose 1-epimerase: AS200_22520, AS200_30535, AS200_30635.
  beta-D-Glucose <=> beta-D-Glucose 6-phosphate. ATP + beta-D-Glucose <=> ADP + beta-D-Glucose 6-phosphate (R01600, EC 2.7.1.2). Catalysed by glucokinase: AS200_11190, AS200_25405, AS200_32260, AS200_38440.
  beta-D-Glucose <=> beta-D-Glucose 6-phosphate. Polyphosphate + beta-D-Glucose <=> Polyphosphate + beta-D-Glucose 6-phosphate (R02187, EC 2.7.1.63). Catalysed by polyphosphate glucokinase: AS200_18530.
  alpha-D-Glucose 6-phosphate <=> alpha-D-Glucose. Protein N(pi)-phospho-L-histidine + D-Glucose <=> Protein histidine + alpha-D-Glucose 6-phosphate (R02738, EC 2.7.1.199). Catalysed by sugar PTS system EIIA component: AS200_36745.
  CTP <=> CMP. CTP + H2O <=> CMP + Diphosphate (R00515, EC 3.6.1.-). Catalysed by nucleoside triphosphate pyrophosphatase: AS200_19125.
  CMP <=> Cytidine. CMP + H2O <=> Cytidine + Orthophosphate (R00511, EC 3.1.3.5, 3.1.3.-). Catalysed by 5'-nucleotidase: AS200_24735; 5'-nucleotidase: AS200_28155; pyrimidine 5'-nucleotidase: AS200_42475.
  Cytidine <=> Uridine. Cytidine + H2O <=> Uridine + Ammonia (R01878, EC 3.5.4.5). Catalysed by cytidine deaminase: AS200_19270, AS200_42050.
  Uracil <=> Cytosine. Cytosine + H2O <=> Uracil + Ammonia (R00974, EC 3.5.4.1). Catalysed by cytosine/creatinine deaminase: AS200_20445; cytosine/creatinine deaminase: AS200_21140.
  Uracil <=> Pseudouridine 5'-phosphate. Uracil + D-Ribose 5-phosphate <=> Pseudouridine 5'-phosphate + H2O (R01055, EC 4.2.1.70). Catalysed by pseudouridylate synthase: AS200_33225.
  CDP <=> CMP. ATP + CMP <=> ADP + CDP (R00512, EC 2.7.4.25). Catalysed by CMP/dCMP kinase: AS200_34530.
  dCTP <=> dUTP. dCTP + H2O <=> dUTP + Ammonia (R02325, EC 3.5.4.13). Catalysed by dCTP deaminase: AS200_22660.
  dUDP <=> dUMP. ATP + dUMP <=> ADP + dUDP (R02098, EC 2.7.4.9). Catalysed by dTMP kinase: AS200_22075.
  L-Lysine <=> (3S)-3,6-Diaminohexanoate (R00461, EC 5.4.3.2). Catalysed by lysine 2,3-aminomutase: AS200_02785.
  (3S)-3,6-Diaminohexanoate <=> (3S,5S)-3,5-Diaminohexanoate (R03275, EC 5.4.3.3). Catalysed by beta-lysine 5,6-aminomutase beta subunit: AS200_02795.
  D-Proline <=> 1-Pyrroline-2-carboxylate. D-Proline + Oxygen <=> 1-Pyrroline-2-carboxylate + Hydrogen peroxide (R02894, EC 1.4.3.3). Catalysed by D-amino-acid oxidase: AS200_09095, AS200_29990.
  D-Lysine <=> (2R,5S)-2,5-Diaminohexanoate (R02852, EC 5.4.3.3). Catalysed by beta-lysine 5,6-aminomutase beta subunit: AS200_02795.
  Cadaverine <=> 5-Aminopentanal. Cadaverine + H2O + Oxygen <=> 5-Aminopentanal + Ammonia + Hydrogen peroxide (R06740, EC 1.4.3.21). Catalysed by primary-amine oxidase: AS200_11865.
  L-Serine <=> Dehydroalanine. L-Serine <=> Dehydroalanine + H2O (R00590, EC 4.3.1.17). Catalysed by L-serine dehydratase: AS200_16130.
  L-Serine <=> L-Cysteine. L-Serine + Hydrogen sulfide <=> L-Cysteine + H2O (R00891, EC 4.2.1.22). Catalysed by cystathionine beta-synthase: AS200_27005.
  L-Serine <=> 5,10-Methylenetetrahydromethanopterin. L-Serine + 5,6,7,8-Tetrahydromethanopterin <=> 5,10-Methylenetetrahydromethanopterin + Glycine + H2O (R09099, EC 2.1.2.1). Catalysed by glycine hydroxymethyltransferase: AS200_16125, AS200_16670, AS200_19560, AS200_38870.
  D-Glycerate <=> 2-Hydroxy-3-oxopropanoate. D-Glycerate + NAD+ <=> 2-Hydroxy-3-oxopropanoate + NADH + H+ (R01745, EC 1.1.1.60). Catalysed by 2-hydroxy-3-oxopropionate reductase: AS200_11385.
  D-Glycerate <=> 2-Hydroxy-3-oxopropanoate. D-Glycerate + NADP+ <=> 2-Hydroxy-3-oxopropanoate + NADPH + H+ (R01747, EC 1.1.1.60). Catalysed by 2-hydroxy-3-oxopropionate reductase: AS200_11385.
  Chitin <=> N-Acetyl-D-glucosamine. Chitin + H2O <=> N-Acetyl-D-glucosamine + Chitin (R01206, EC 3.2.1.14). Catalysed by chitinase: AS200_16610, AS200_36505.
  Chitosan <=> D-Glucosaminide. Chitosan + H2O <=> D-Glucosaminide + Chitosan (R02833, EC 3.2.1.132). Catalysed by chitosanase: AS200_05585.
  Chitin <=> Chitobiose. Chitin + H2O <=> Chitobiose + Chitin (R02334, EC 3.2.1.14). Catalysed by chitinase: AS200_16610, AS200_36505.
  Chitobiose <=> N-Acetyl-D-glucosamine. Chitobiose + H2O <=> 2 N-Acetyl-D-glucosamine (R00022, EC 3.2.1.52). Catalysed by beta-N-acetylhexosaminidase: AS200_12165, AS200_17555, AS200_28570; hexosaminidase: AS200_19415, AS200_27690, AS200_28435.
  Uroporphyrinogen I <=> Coproporphyrinogen I. Uroporphyrinogen I <=> Coproporphyrinogen I + 4 CO2 (R04972, EC 4.1.1.37). Catalysed by uroporphyrinogen decarboxylase: AS200_12305.
  Protoporphyrin <=> Magnesium protoporphyrin. ATP + Protoporphyrin + Magnesium cation + H2O <=> ADP + Orthophosphate + Magnesium protoporphyrin + 2 H+ (R03877, EC 6.6.1.1). Catalysed by magnesium chelatase subunit D: AS200_33985.
  Heme <=> Heme O. Heme + H2O + trans,trans-Farnesyl diphosphate <=> Heme O + Diphosphate (R07411, EC 2.5.1.141). Catalysed by heme o synthase: AS200_33460.
  Heme O <=> Heme A. Heme O + H2O + 2 Acceptor <=> Heme A + 2 Reduced acceptor (R07412, EC 1.17.99.9). Catalysed by heme a synthase: AS200_33475.
  Heme <=> Biliverdin. Heme + 6 Reduced ferredoxin + 3 Oxygen + 6 H+ <=> Biliverdin + Fe2+ + CO + 6 Oxidized ferredoxin + 3 H2O (R11579, EC 1.14.15.20). Catalysed by heme oxygenase (biliverdin-producing, ferredoxin): AS200_31495.
  Hydroxyproline <=> L-1-Pyrroline-3-hydroxy-5-carboxylate. Hydroxyproline + NAD+ <=> L-1-Pyrroline-3-hydroxy-5-carboxylate + NADH + H+ (R03291, EC 1.5.1.2). Catalysed by pyrroline-5-carboxylate reductase: AS200_21495.
  Hydroxyproline <=> L-1-Pyrroline-3-hydroxy-5-carboxylate. Hydroxyproline + NADP+ <=> L-1-Pyrroline-3-hydroxy-5-carboxylate + NADPH + H+ (R03293, EC 1.5.1.2). Catalysed by pyrroline-5-carboxylate reductase: AS200_21495.
  L-Proline <=> D-Proline (R01255, EC 5.1.1.4). Catalysed by proline racemase: AS200_09810.
  alpha-D-Ribose 1-phosphate <=> D-Ribose 5-phosphate (R01057, EC 5.4.2.2). Catalysed by phosphoglucomutase: AS200_05520.
  UMP <=> UTP. UTP + H2O <=> UMP + Diphosphate (R00662, EC 3.6.1.-). Catalysed by nucleoside triphosphate pyrophosphatase: AS200_19125.
  UMP <=> Uridine. UMP + H2O <=> Uridine + Orthophosphate (R00963, EC 3.1.3.5, 3.1.3.-). Catalysed by 5'-nucleotidase: AS200_24735; 5'-nucleotidase: AS200_28155; pyrimidine 5'-nucleotidase: AS200_42475.
  UMP <=> Uracil. UMP + Diphosphate <=> Uracil + 5-Phospho-alpha-D-ribose 1-diphosphate (R00966, EC 2.4.2.9). Catalysed by uracil phosphoribosyltransferase: AS200_24100; pyrimidine operon attenuation protein / uracil phosphoribosyltransferase: AS200_36245.
  Riboflavin <=> FMN. FMN + H2O <=> Riboflavin + Orthophosphate (R00548, EC 3.1.3.102). Catalysed by FMN hydrolase / 5-amino-6-(5-phospho-D-ribitylamino)uracil phosphatase: AS200_00580.
  Thiamin diphosphate <=> Thiamin monophosphate. Thiamin diphosphate + H2O <=> Thiamin monophosphate + Orthophosphate (R00615, EC 3.6.1.-). Catalysed by ribosome biogenesis GTPase / thiamine phosphate phosphatase: AS200_11575, AS200_17775.
  Thiamin diphosphate <=> Thiamin triphosphate. Thiamin diphosphate + ADP <=> Thiamin triphosphate + AMP (R11319, EC 2.7.4.3). Catalysed by adenylate kinase: AS200_20185.
  1-Phosphatidyl-D-myo-inositol <=> Inositol 1-phosphate. 1-Phosphatidyl-D-myo-inositol + H2O <=> Inositol 1-phosphate + 1,2-Diacyl-sn-glycerol (R03332, EC 3.1.4.3). Catalysed by phospholipase C: AS200_07245, AS200_09335, AS200_09555.
  Inositol 1-phosphate <=> myo-Inositol. Inositol 1-phosphate + H2O <=> myo-Inositol + Orthophosphate (R01185, EC 3.1.3.25). Catalysed by myo-inositol-1(or 4)-monophosphatase: AS200_03410, AS200_12750, AS200_37635.
  myo-Inositol <=> 2,4,6/3,5-Pentahydroxycyclohexanone. myo-Inositol + NAD+ <=> 2,4,6/3,5-Pentahydroxycyclohexanone + NADH + H+ (R01183, EC 1.1.1.18). Catalysed by myo-inositol 2-dehydrogenase / D-chiro-inositol 1-dehydrogenase: AS200_08410, AS200_08430, AS200_11200.
  2,4,6/3,5-Pentahydroxycyclohexanone <=> 3D-3,5/4-Trihydroxycyclohexane-1,2-dione. 2,4,6/3,5-Pentahydroxycyclohexanone <=> 3D-3,5/4-Trihydroxycyclohexane-1,2-dione + H2O (R02782, EC 4.2.1.44). Catalysed by inosose dehydratase: AS200_08435, AS200_28710.
  3D-3,5/4-Trihydroxycyclohexane-1,2-dione <=> 5-Deoxy-D-glucuronate. 3D-3,5/4-Trihydroxycyclohexane-1,2-dione + H2O <=> 5-Deoxy-D-glucuronate (R08603, EC 3.7.1.22). Catalysed by 3D-(3,5/4)-trihydroxycyclohexane-1,2-dione acylhydrolase (decyclizing): AS200_08470, AS200_28730.
  5-Deoxy-D-glucuronate <=> 2-Deoxy-5-keto-D-gluconic acid (R08503, EC 5.3.1.30). Catalysed by 5-deoxy-glucuronate isomerase: AS200_08465, AS200_28725.
  1-Phosphatidyl-D-myo-inositol <=> Phosphatidyl-myo-inositol monomannoside. GDP-D-mannose + 1-Phosphatidyl-D-myo-inositol <=> GDP + Phosphatidyl-myo-inositol monomannoside (R12038, EC 2.4.1.345). Catalysed by phosphatidyl-myo-inositol alpha-mannosyltransferase: AS200_36050.
  Triacylated phosphatidyl-myo-inositol monomannoside <=> Triacylated phosphatidyl-myo-inositol dimannoside. GDP-D-mannose + Triacylated phosphatidyl-myo-inositol monomannoside <=> GDP + Triacylated phosphatidyl-myo-inositol dimannoside (R12041, EC 2.4.1.346). Catalysed by phosphatidyl-myo-inositol dimannoside synthase: AS200_32225.
  Triacylated phosphatidyl-myo-inositol dimannoside <=> Triacylated phosphatidyl-myo-inositol trimannoside. GDP-D-mannose + Triacylated phosphatidyl-myo-inositol dimannoside <=> GDP + Triacylated phosphatidyl-myo-inositol trimannoside (R11994, EC 2.4.1.-). Catalysed by alpha-1,6-mannosyltransferase: AS200_36600.
  Phosphatidyl-myo-inositol monomannoside <=> Phosphatidyl-myo-inositol dimannoside. GDP-D-mannose + Phosphatidyl-myo-inositol monomannoside <=> GDP + Phosphatidyl-myo-inositol dimannoside (R12040, EC 2.4.1.346). Catalysed by phosphatidyl-myo-inositol dimannoside synthase: AS200_32225.
  Menaquinone <=> Menaquinol. Menaquinone + H+ + NADH <=> Menaquinol + NAD+ (R02964, EC 1.6.5.2). Catalysed by NAD(P)H dehydrogenase (quinone): AS200_15485; NAD(P)H dehydrogenase (quinone): AS200_20795.
  4-Hydroxybenzoate <=> 4-Hydroxybenzaldehyde. 4-Hydroxybenzaldehyde + NAD+ + H2O <=> 4-Hydroxybenzoate + NADH + H+ (R01293, EC 1.2.1.28). Catalysed by benzaldehyde dehydrogenase (NAD): AS200_42730.
  4-Hydroxybenzoate <=> 3,4-Dihydroxybenzoate. 4-Hydroxybenzoate + Oxygen + NADPH + H+ <=> 3,4-Dihydroxybenzoate + NADP+ + H2O (R01298, EC 1.14.13.2). Catalysed by p-hydroxybenzoate 3-monooxygenase: AS200_06985, AS200_26970, AS200_30505, AS200_37255.
  2-Polyprenyl-6-methoxy-1,4-benzoquinone <=> 2-Polyprenyl-3-methyl-6-methoxy-1,4-benzoquinone. 2-Polyprenyl-6-methoxy-1,4-benzoquinone + S-Adenosyl-L-methionine <=> 2-Polyprenyl-3-methyl-6-methoxy-1,4-benzoquinone + S-Adenosyl-L-homocysteine (R08774). Catalysed by demethylmenaquinone methyltransferase / 2-methoxy-6-polyprenyl-1,4-benzoquinol methylase: AS200_20975.
  Links Ubiquinol and Ubiquinone. 2 Ubiquinol + Oxygen + 4 H+ <=> 2 Ubiquinone + 2 H2O + 4 H+ (R11325, EC 7.1.1.7). Catalysed by cytochrome bd ubiquinol oxidase subunit I: AS200_23705; cytochrome bd ubiquinol oxidase subunit II: AS200_23710.
  L-Homocysteine <=> L-Methionine. S-Methyl-L-methionine + L-Homocysteine <=> 2 L-Methionine (R11063, EC 2.1.1.10). Catalysed by homocysteine S-methyltransferase: AS200_11685.
  meso-2,6-Diaminoheptanedioate <=> UDP-N-acetylmuramoyl-L-alanyl-gamma-D-glutamyl-meso-2,6-diaminopimelate. ATP + UDP-N-acetylmuramoyl-L-alanyl-D-glutamate + meso-2,6-Diaminoheptanedioate <=> ADP + Orthophosphate + UDP-N-acetylmuramoyl-L-alanyl-gamma-D-glutamyl-meso-2,6-diaminopimelate (R02788, EC 6.3.2.13). Catalysed by UDP-N-acetylmuramoyl-L-alanyl-D-glutamate--2,6-diaminopimelate ligase: AS200_32460.
  UDP-N-acetylmuramoyl-L-alanyl-gamma-D-glutamyl-meso-2,6-diaminopimelate <=> UDP-N-acetylmuramoyl-L-alanyl-D-glutamyl-6-carboxy-L-lysyl-D-alanyl-D-alanine. ATP + UDP-N-acetylmuramoyl-L-alanyl-gamma-D-glutamyl-meso-2,6-diaminopimelate + D-Alanyl-D-alanine <=> ADP + Orthophosphate + UDP-N-acetylmuramoyl-L-alanyl-D-glutamyl-6-carboxy-L-lysyl-D-alanyl-D-alanine (R04617, EC 6.3.2.10). Catalysed by UDP-N-acetylmuramoyl-tripeptide--D-alanyl-D-alanine ligase: AS200_32465.
  UDP-N-acetylmuramoyl-L-alanyl-D-glutamyl-6-carboxy-L-lysyl-D-alanyl-D-alanine <=> Undecaprenyl-diphospho-N-acetylmuramoyl-L-alanyl-D-glutamyl-meso-2,6-diaminopimeloyl-D-alanyl-D-alanine. UDP-N-acetylmuramoyl-L-alanyl-D-glutamyl-6-carboxy-L-lysyl-D-alanyl-D-alanine + di-trans,poly-cis-Undecaprenyl phosphate <=> UMP + Undecaprenyl-diphospho-N-acetylmuramoyl-L-alanyl-D-glutamyl-meso-2,6-diaminopimeloyl-D-alanyl-D-alanine (R05630, EC 2.7.8.13). Catalysed by phospho-N-acetylmuramoyl-pentapeptide-transferase: AS200_32470.
  Undecaprenyl-diphospho-N-acetylmuramoyl-L-alanyl-D-glutamyl-meso-2,6-diaminopimeloyl-D-alanyl-D-alanine <=> Undecaprenyl-diphospho-N-acetylmuramoyl-(N-acetylglucosamine)-L-alanyl-D-glutamyl-meso-2,6-diaminopimeloyl-D-alanyl-D-alanine. Undecaprenyl-diphospho-N-acetylmuramoyl-L-alanyl-D-glutamyl-meso-2,6-diaminopimeloyl-D-alanyl-D-alanine + UDP-N-acetyl-alpha-D-glucosamine <=> Undecaprenyl-diphospho-N-acetylmuramoyl-(N-acetylglucosamine)-L-alanyl-D-glutamyl-meso-2,6-diaminopimeloyl-D-alanyl-D-alanine + UDP (R05032, EC 2.4.1.227). Catalysed by UDP-N-acetylglucosamine--N-acetylmuramyl-(pentapeptide) pyrophosphoryl-undecaprenol N-acetylglucosamine transferase: AS200_32485.
  Sucrose <=> D-Glucose + D-Fructose. Sucrose + H2O <=> D-Fructose + D-Glucose (R00801, EC 3.2.1.20, 3.2.1.26). Catalysed by alpha-glucosidase: AS200_06640, AS200_09780, AS200_31690, AS200_33415, AS200_36715; beta-fructofuranosidase: AS200_30290.
  D-Glucose + ADP-glucose <=> alpha,alpha-Trehalose. ADP-glucose + D-Glucose <=> alpha,alpha-Trehalose + ADP (R08946, EC 2.4.1.245). Catalysed by trehalose synthase: AS200_14825.
  UDP-glucose <=> alpha,alpha'-Trehalose 6-phosphate. UDP-glucose + alpha-D-Glucose 6-phosphate <=> UDP + alpha,alpha'-Trehalose 6-phosphate (R02737, EC 2.4.1.15). Catalysed by trehalose 6-phosphate synthase: AS200_25425.
  alpha,alpha'-Trehalose 6-phosphate <=> alpha,alpha-Trehalose. alpha,alpha'-Trehalose 6-phosphate + H2O <=> alpha,alpha-Trehalose + Orthophosphate (R02778, EC 3.1.3.12). Catalysed by trehalose 6-phosphate phosphatase: AS200_25420.
  Cellulose <=> Cellobiose. Cellulose + H2O <=> Cellulose + Cellobiose (R02886, EC 3.2.1.91). Catalysed by cellulose 1,4-beta-cellobiosidase: AS200_10465.
  Cellobiose <=> D-Glucose. Cellobiose + H2O <=> 2 D-Glucose (R00306, EC 3.2.1.21). Catalysed by beta-glucosidase: AS200_13765, AS200_15765, AS200_27590, AS200_30630; beta-glucosidase: AS200_10210, AS200_28365, AS200_29875, AS200_34170.
  Cellulose <=> Cellodextrin. Cellulose + H2O <=> Cellulose + Cellodextrin (R11307, EC 3.2.1.4). Catalysed by endoglucanase: AS200_05365, AS200_06230, AS200_10470, AS200_25685, AS200_28170, AS200_36400, AS200_38945.
  Cellodextrin <=> Cellobiose. Cellodextrin + (n-2) H2O <=> (n-2) D-Glucose + Cellobiose (R02887, EC 3.2.1.21). Catalysed by beta-glucosidase: AS200_13765, AS200_15765, AS200_27590, AS200_30630; beta-glucosidase: AS200_10210, AS200_28365, AS200_29875, AS200_34170.
  Cellodextrin <=> Cellobiose (R11308, EC 3.2.1.4, 3.2.1.91). Catalysed by endoglucanase: AS200_05365, AS200_06230, AS200_10470, AS200_25685, AS200_28170, AS200_36400, AS200_38945; cellulose 1,4-beta-cellobiosidase: AS200_10465.
  beta-D-Glucoside <=> D-Glucose. beta-D-Glucoside + H2O <=> D-Glucose + ROH (R03527, EC 3.2.1.21). Catalysed by beta-glucosidase: AS200_13765, AS200_15765, AS200_27590, AS200_30630; beta-glucosidase: AS200_10210, AS200_28365, AS200_29875, AS200_34170.
  UDP-glucose <=> alpha,alpha-Trehalose. UDP-glucose + D-Glucose <=> alpha,alpha-Trehalose + UDP (R11306, EC 2.4.1.245). Catalysed by trehalose synthase: AS200_14825.
  D-Glucuronolactone <=> D-Glucarate. D-Glucuronolactone + NAD+ + 2 H2O <=> D-Glucarate + NADH + H+ (R02957, EC 1.2.1.3). Catalysed by aldehyde dehydrogenase (NAD+): AS200_06885, AS200_19180, AS200_21860, AS200_31055, AS200_34860, AS200_40570.
  D-Glucarate <=> 5-Dehydro-4-deoxy-D-glucarate. D-Glucarate <=> 5-Dehydro-4-deoxy-D-glucarate + H2O (R02752, EC 4.2.1.40). Catalysed by glucarate dehydratase: gudD (AS200_07205), AS200_29790.
  5-Dehydro-4-deoxy-D-glucarate <=> 2,5-Dioxopentanoate. 5-Dehydro-4-deoxy-D-glucarate <=> 2,5-Dioxopentanoate + H2O + CO2 (R02279, EC 4.2.1.41). Catalysed by 5-dehydro-4-deoxyglucarate dehydratase: AS200_29785, AS200_33705.
  D-Glucarate <=> 2-Dehydro-3-deoxy-D-glucarate. D-Glucarate <=> 2-Dehydro-3-deoxy-D-glucarate + H2O (R08056, EC 4.2.1.40). Catalysed by glucarate dehydratase: gudD, AS200_29790.
  L-Xylulose <=> L-Xylulose 1-phosphate. ATP + L-Xylulose <=> ADP + L-Xylulose 1-phosphate (R01902, EC 2.7.1.5). Catalysed by rhamnulokinase: AS200_06780.
  L-Arabinose <=> L-Ribulose (R01761, EC 5.3.1.4). Catalysed by L-arabinose isomerase: AS200_30525, AS200_38625.
  O-Succinyl-L-homoserine <=> 2-Oxobutanoate. O-Succinyl-L-homoserine + H2O <=> 2-Oxobutanoate + Succinate + Ammonia (R00999, EC 2.5.1.48). Catalysed by cystathionine gamma-synthase: AS200_18930.
  O-Succinyl-L-homoserine <=> L-Homocysteine. O-Succinyl-L-homoserine + Hydrogen sulfide <=> L-Homocysteine + Succinate (R01288, EC 2.5.1.48). Catalysed by cystathionine gamma-synthase: AS200_18930.
  Indole-3-acetaldehyde <=> Indole-3-acetate. Indole-3-acetaldehyde + NAD+ + H2O <=> Indole-3-acetate + NADH + H+ (R02678, EC 1.2.1.3). Catalysed by aldehyde dehydrogenase (NAD+): AS200_06885, AS200_19180, AS200_21860, AS200_31055, AS200_34860, AS200_40570.
  (Indol-3-yl)acetamide <=> Indole-3-acetate. (Indol-3-yl)acetamide + H2O <=> Indole-3-acetate + Ammonia (R03096, EC 3.5.1.4). Catalysed by amidase: AS200_07535, AS200_07970.
  (Indol-3-yl)acetamide <=> 3-Indoleacetonitrile. (Indol-3-yl)acetamide <=> 3-Indoleacetonitrile + H2O (R04020, EC 4.2.1.84). Catalysed by nitrile hydratase subunit alpha: AS200_27805; nitrile hydratase subunit beta: AS200_27795.
  Phenylacetyl-CoA <=> Phenylacetic acid. Phenylacetyl-CoA + H2O <=> Phenylacetic acid + CoA (R09840, EC 3.1.2.-). Catalysed by acyl-CoA thioesterase: AS200_05855.
  3-Oxoadipate <=> 2-Maleylacetate. 3-Oxoadipate + NAD+ <=> 2-Maleylacetate + NADH + H+ (R02988, EC 1.3.1.32). Catalysed by maleylacetate reductase: AS200_08360.
  3-Oxoadipate <=> 2-Maleylacetate. 3-Oxoadipate + NADP+ <=> 2-Maleylacetate + NADPH + H+ (R02989, EC 1.3.1.32). Catalysed by maleylacetate reductase: AS200_08360.
  L-Formylkynurenine <=> Formylanthranilate. L-Formylkynurenine + H2O <=> Formylanthranilate + L-Alanine (R03936, EC 3.7.1.3). Catalysed by kynureninase: AS200_22490.
  Anthranilate <=> L-Kynurenine. L-Kynurenine + H2O <=> Anthranilate + L-Alanine (R00987, EC 3.7.1.3). Catalysed by kynureninase: AS200_22490.
  2-Aminophenol <=> 2-Aminophenoxazin-3-one. 4 2-Aminophenol + 3 Oxygen <=> 2 2-Aminophenoxazin-3-one + 6 H2O (R00074, EC 1.10.3.4). Catalysed by o-aminophenol oxidase: AS200_11930.
  3-Hydroxyanthranilate <=> Cinnavalininate. 2 3-Hydroxyanthranilate + 4 Oxygen <=> Cinnavalininate + 2 Superoxide + 2 Hydrogen peroxide + 2 H+ (R02670, EC 1.11.1.21, 1.11.1.6). Catalysed by catalase: AS200_04605, AS200_11390; catalase-peroxidase: AS200_12650.
  Nicotinate D-ribonucleotide <=> Nicotinate. Nicotinate D-ribonucleotide + Diphosphate + ADP + Orthophosphate <=> Nicotinate + 5-Phospho-alpha-D-ribose 1-diphosphate + ATP + H2O + H+ (R01724, EC 6.3.4.21). Catalysed by nicotinate phosphoribosyltransferase: AS200_27855.
  Nicotinate <=> Nicotinamide. Nicotinamide + H2O <=> Nicotinate + Ammonia (R01268, EC 3.5.1.19). Catalysed by nicotinamidase/pyrazinamidase: AS200_27850.
  Nicotinate D-ribonucleotide <=> Deamino-NAD+. Deamino-NAD+ + H2O <=> AMP + Nicotinate D-ribonucleotide (R03004, EC 3.6.1.22). Catalysed by NAD+ diphosphatase: AS200_17915.
  Nicotinate D-ribonucleotide <=> Nicotinate D-ribonucleoside. Nicotinate D-ribonucleotide + H2O <=> Nicotinate D-ribonucleoside + Orthophosphate (R03346, EC 3.1.3.5). Catalysed by 5'-nucleotidase: AS200_24735; 5'-nucleotidase: AS200_28155.
  Nicotinate D-ribonucleoside <=> Nicotinate. Nicotinate D-ribonucleoside + Orthophosphate <=> Nicotinate + alpha-D-Ribose 1-phosphate + H+ (R02295, EC 2.4.2.1). Catalysed by purine-nucleoside phosphorylase: AS200_19160.
  NAD+ <=> NADP+. ATP + NAD+ <=> ADP + NADP+ (R00104, EC 2.7.1.23). Catalysed by NAD+ kinase: ppnK (AS200_34410), AS200_42540.
  NAD+ <=> NADP+. NADPH + NAD+ <=> NADP+ + NADH (R00112, EC 1.6.1.1). Catalysed by NAD(P) transhydrogenase: AS200_05735.
  NAD+ <=> Nicotinamide. NAD+ + Histone N6-acetyl-L-lysine + H2O <=> Nicotinamide + Histone-L-lysine + O-Acetyl-ADP-ribose + H+ (R10633, EC 2.3.1.286). Catalysed by NAD-dependent protein deacetylase/lipoamidase: AS200_10875.

The pathway described above: Metabolic pathways - Streptomyces sp. CdTB01
KEGG pathway scx01100
